Beta oxidation of even-chain fatty acids (mitochondrial) in Homo sapiens
Subsystem of blankName (saracardoso/Metabolic_Models), a genome-scale metabolic model of Homo sapiens. It holds 59 reactions and 13 genes.

reaction | equation | compartment | EC | gene rule | PMID
MAR03107 | docosanoyl-CoA + FAD -> (2E)-docosenoyl-CoA + FADH2 | mitochondria | 1.3.8.7, 1.3.8.8, 1.3.8.9, 1.3.99.- | ACADVL or ACADL or ACADM or ACAD9 | -
MAR03108 | (2E)-docosenoyl-CoA + H2O -> 3-hydroxydocosanoyl-CoA | mitochondria | 4.2.1.17 | HADHA and EHHADH and ECHS1 | -
MAR03109 | 3-hydroxydocosanoyl-CoA + NAD+ -> 3-oxodocosanoyl-CoA + H+ + NADH | mitochondria | 1.1.1.35, 1.1.1.211 | HSD17B10 and HADHA and HADH | -
MAR03110 | 3-oxodocosanoyl-CoA + CoA -> acetyl-CoA + eicosanoyl-CoA | mitochondria | 2.3.1.16, 1.1.1.211 | HADHA and HADHB and ACAA2 | -
MAR03111 | eicosanoyl-CoA + FAD -> (2E)-eicosenoyl-CoA + FADH2 | mitochondria | 1.3.8.7, 1.3.8.8, 1.3.8.9, 1.3.99.- | ACADVL or ACADL or ACADM or ACAD9 | -
MAR03112 | (2E)-eicosenoyl-CoA + H2O -> 3-hydroxyeicosanoyl-CoA | mitochondria | 4.2.1.17 | HADHA and EHHADH and ECHS1 | -
MAR03113 | 3-hydroxyeicosanoyl-CoA + NAD+ -> 3-oxoeicosanoyl-CoA + H+ + NADH | mitochondria | 1.1.1.35, 1.1.1.211 | HSD17B10 and HADHA and HADH | -
MAR03114 | 3-oxoeicosanoyl-CoA + CoA -> acetyl-CoA + stearoyl-CoA | mitochondria | 2.3.1.16, 1.1.1.211 | HADHA and HADHB and ACAA2 | -
MAR03115 | FAD + stearoyl-CoA -> (2E)-octadecenoyl-CoA + FADH2 | mitochondria | 1.3.8.7, 1.3.8.8, 1.3.8.9, 1.3.99.- | ACADVL or ACADL or ACADM or ACAD9 | -
MAR03116 | (2E)-octadecenoyl-CoA + H2O -> 3-hydroxyoctadecanoyl-CoA | mitochondria | 4.2.1.17 | HADHA and EHHADH and ECHS1 | -
MAR03117 | 3-hydroxyoctadecanoyl-CoA + NAD+ -> 3-oxooctadecanoyl-CoA + H+ + NADH | mitochondria | 1.1.1.35, 1.1.1.211 | HSD17B10 and HADHA and HADH | -
MAR03118 | 3-oxooctadecanoyl-CoA + CoA -> acetyl-CoA + palmitoyl-CoA | mitochondria | 2.3.1.16, 1.1.1.211 | HADHA and HADHB and ACAA2 | -
MAR03121 | FAD + palmitoyl-CoA -> (2E)-hexadecenoyl-CoA + FADH2 | mitochondria | 1.3.8.7, 1.3.8.8, 1.3.8.9, 1.3.99.- | ACADVL or ACADL or ACADM or ACAD9 | 13295225, 1540149
MAR03122 | (2E)-hexadecenoyl-CoA + H2O -> (S)-3-hydroxyhexadecanoyl-CoA | mitochondria | 4.2.1.17 | HADHA and EHHADH and ECHS1 | 8012501, 8188243, 1550553
MAR03123 | (S)-3-hydroxyhexadecanoyl-CoA + NAD+ -> 3-oxopalmitoyl-CoA + H+ + NADH | mitochondria | 1.1.1.35, 1.1.1.211 | HSD17B10 and HADHA and HADH | 10231530, 10329704, 1550553, 1651711, 7150615, 8188243, 8687463, 9553139
MAR03125 | 3-oxopalmitoyl-CoA + CoA -> acetyl-CoA + myristoyl-CoA | mitochondria | 2.3.1.16, 1.1.1.211 | HADHA and HADHB and ACAA2 | 10706581, 1121274, 1679347, 3194209, 6378901, 8241273
MAR03128 | FAD + myristoyl-CoA -> (2E)-tetradecenoyl-CoA + FADH2 | mitochondria | 1.3.8.7, 1.3.8.8, 1.3.8.9, 1.3.99.- | ACADVL or ACADL or ACADM or ACAD9 | 13295225, 1540149
MAR03129 | (2E)-tetradecenoyl-CoA + H2O -> (S)-3-hydroxytetradecanoyl-CoA | mitochondria | 4.2.1.17 | HADHA and EHHADH and ECHS1 | 8012501, 8188243, 1550553
MAR03130 | (S)-3-hydroxytetradecanoyl-CoA + NAD+ -> 3-oxotetradecanoyl-CoA + H+ + NADH | mitochondria | 1.1.1.35, 1.1.1.211 | HSD17B10 and HADHA and HADH | 10231530, 10329704, 1550553, 1651711, 7150615, 8188243, 8687463, 9553139, 1550553
MAR03132 | 3-oxotetradecanoyl-CoA + CoA -> acetyl-CoA + lauroyl-CoA | mitochondria | 2.3.1.16, 1.1.1.211 | HADHA and HADHB and ACAA2 | 1121274, 1679347, 3194209, 6378901, 8241273, 1550553
MAR03135 | FAD + lauroyl-CoA -> (2E)-dodecenoyl-CoA + FADH2 | mitochondria | 1.3.8.7, 1.3.8.8, 1.3.8.9, 1.3.99.- | ACADVL or ACADL or ACADM or ACAD9 | 13295225, 1540149
MAR03136 | (2E)-dodecenoyl-CoA + H2O -> (S)-3-hydroxydodecanoyl-CoA | mitochondria | 4.2.1.17 | HADHA and EHHADH and ECHS1 | 8012501, 8188243, 13295248
MAR03137 | (S)-3-hydroxydodecanoyl-CoA + NAD+ -> 3-oxododecanoyl-CoA + H+ + NADH | mitochondria | 1.1.1.35, 1.1.1.211 | HSD17B10 and HADHA and HADH | 10231530, 10329704, 1550553, 1651711, 7150615, 8188243, 8687463, 9553139, 8687463
MAR03139 | 3-oxododecanoyl-CoA + CoA -> acetyl-CoA + decanoyl-CoA | mitochondria | 2.3.1.16, 1.1.1.211 | HADHA and HADHB and ACAA2 | 1121274, 1679347, 3194209, 6378901, 8241273, 1550553
MAR03142 | decanoyl-CoA + FAD -> (2E)-decenoyl-CoA + FADH2 | mitochondria | 1.3.8.7, 1.3.99.- | ACADM or ACAD9 | 13295225, 3597357
MAR03143 | (2E)-decenoyl-CoA + H2O -> (S)-hydroxydecanoyl-CoA | mitochondria | 4.2.1.17 | HADHA and EHHADH and ECHS1 | 8012501, 8188243, 13295248
MAR03144 | (S)-hydroxydecanoyl-CoA + NAD+ -> 3-oxodecanoyl-CoA + H+ + NADH | mitochondria | 1.1.1.35, 1.1.1.211 | HSD17B10 and HADHA and HADH | 10231530, 10329704, 1550553, 1651711, 7150615, 8188243, 8687463, 9553139, 8687463
MAR03146 | 3-oxodecanoyl-CoA + CoA -> acetyl-CoA + octanoyl-CoA | mitochondria | 2.3.1.16, 1.1.1.211 | HADHA and HADHB and ACAA2 | 1121274, 1679347, 3194209, 6378901, 8241273, 1550553
MAR03149 | FAD + octanoyl-CoA -> (2E)-octenoyl-CoA + FADH2 | mitochondria | 1.3.8.7, 1.3.99.- | ACADM or ACAD9 | 13295225, 3597357
MAR03150 | (2E)-octenoyl-CoA + H2O -> (S)-hydroxyoctanoyl-CoA | mitochondria | 4.2.1.17 | HADHA and EHHADH and ECHS1 | 8012501, 8188243, 13295248
MAR03151 | (S)-hydroxyoctanoyl-CoA + NAD+ -> 3-oxooctanoyl-CoA + H+ + NADH | mitochondria | 1.1.1.35, 1.1.1.211 | HSD17B10 and HADHA and HADH | 10231530, 10329704, 1550553, 1651711, 7150615, 8188243, 8687463, 9553139, 8687463
MAR03153 | 3-oxooctanoyl-CoA + CoA -> acetyl-CoA + hexanoyl-CoA | mitochondria | 2.3.1.16, 1.1.1.211 | HADHA and HADHB and ACAA2 | 1121274, 1679347, 3194209, 6378901, 8241273, 1550553
MAR03156 | FAD + hexanoyl-CoA -> (2E)-hexenoyl-CoA + FADH2 | mitochondria | 1.3.8.5 | ACADSB | 13295225, 3597357
MAR03157 | (2E)-hexenoyl-CoA + H2O -> (S)-hydroxyhexanoyl-CoA | mitochondria | 4.2.1.17 | HADHA and EHHADH and ECHS1 | 8012501, 8188243, 13295248
MAR03158 | (S)-hydroxyhexanoyl-CoA + NAD+ -> 3-oxohexanoyl-CoA + H+ + NADH | mitochondria | 1.1.1.35, 1.1.1.211 | HSD17B10 and HADHA and HADH | 10231530, 10329704, 1550553, 1651711, 7150615, 8188243, 8687463, 9553139, 8687463
MAR03160 | 3-oxohexanoyl-CoA + CoA -> acetyl-CoA + butyryl-CoA | mitochondria | 2.3.1.16, 1.1.1.211 | HADHA and HADHB and ACAA2 | 10806397, 1121274, 1679347, 1735445, 1979337, 2048733, 3194209, 6378901, 8241273, 1550553
MAR03398 | (9E)-tetradecenoyl-CoA + 6 CoA + 5 FAD + 6 H2O + 6 NAD+ -> 7 acetyl-CoA + 5 FADH2 + 6 H+ + 6 NADH | mitochondria | 4.2.1.17, 1.1.1.35, 1.1.1.211, 1.3.8.7, 1.3.8.8, 1.3.8.9, 2.3.1.16 | ACAA1 or HSD17B10 or ACADVL or HADHA or ACADL or ACADM or ECHS1 or HADHB or HADH or ACAA2 or ACAD9 | -
MAR03406 | (13Z)-octadecenoyl-CoA + 8 CoA + 7 FAD + 8 H2O + 8 NAD+ -> 9 acetyl-CoA + 7 FADH2 + 8 H+ + 8 NADH | mitochondria | 4.2.1.17, 1.1.1.35, 1.1.1.211, 1.3.8.7, 1.3.8.8, 1.3.8.9, 2.3.1.16 | ACAA1 or HSD17B10 or ACADVL or HADHA or ACADL or ACADM or ECHS1 or HADHB or HADH or ACAA2 or ACAD9 | -
MAR03407 | (9E)-octadecenoyl-CoA + 8 CoA + 7 FAD + 8 H2O + 8 NAD+ -> 9 acetyl-CoA + 7 FADH2 + 8 H+ + 8 NADH | mitochondria | 4.2.1.17, 1.1.1.35, 1.1.1.211, 1.3.8.7, 1.3.8.8, 1.3.8.9, 2.3.1.16 | ACAA1 or HSD17B10 or ACADVL or HADHA or ACADL or ACADM or ECHS1 or HADHB or HADH or ACAA2 or ACAD9 | -
MAR03408 | (7Z)-octadecenoyl-CoA + 8 CoA + 7 FAD + 8 H2O + 8 NAD+ -> 9 acetyl-CoA + 7 FADH2 + 8 H+ + 8 NADH | mitochondria | 4.2.1.17, 1.1.1.35, 1.1.1.211, 1.3.8.7, 1.3.8.8, 1.3.8.9, 2.3.1.16 | ACAA1 or HSD17B10 or ACADVL or HADHA or ACADL or ACADM or ECHS1 or HADHB or HADH or ACAA2 or ACAD9 | -
MAR03409 | (6Z,9Z)-octadecadienoyl-CoA + 8 CoA + 6 FAD + 8 H2O + 8 NAD+ -> 9 acetyl-CoA + 6 FADH2 + 8 H+ + 8 NADH | mitochondria | 4.2.1.17, 1.1.1.35, 1.1.1.211, 1.3.8.7, 1.3.8.8, 1.3.8.9, 2.3.1.16 | ACAA1 or HSD17B10 or ACADVL or HADHA or ACADL or ACADM or ECHS1 or HADHB or HADH or ACAA2 or ACAD9 | -
MAR03411 | 9-eicosenoyl-CoA + 9 CoA + 8 FAD + 9 H2O + 9 NAD+ -> 10 acetyl-CoA + 8 FADH2 + 9 H+ + 9 NADH | mitochondria | 4.2.1.17, 1.1.1.35, 1.1.1.211, 1.3.8.7, 1.3.8.8, 1.3.8.9, 2.3.1.16 | ACAA1 or HSD17B10 or ACADVL or HADHA or ACADL or ACADM or ECHS1 or HADHB or HADH or ACAA2 or ACAD9 | -
MAR03413 | (8Z,11Z)-eicosadienoyl-CoA + 9 CoA + 7 FAD + 9 H2O + 9 NAD+ -> 10 acetyl-CoA + 7 FADH2 + 9 H+ + 9 NADH | mitochondria | 4.2.1.17, 1.1.1.35, 1.1.1.211, 1.3.8.7, 1.3.8.8, 1.3.8.9, 2.3.1.16 | ACAA1 or HSD17B10 or ACADVL or HADHA or ACADL or ACADM or ECHS1 or HADHB or HADH or ACAA2 or ACAD9 | -
MAR03414 | (5Z,8Z,11Z)-eicosatrienoyl-CoA + 9 CoA + 6 FAD + 9 H2O + 9 NAD+ -> 10 acetyl-CoA + 6 FADH2 + 9 H+ + 9 NADH | mitochondria | 4.2.1.17, 1.1.1.35, 1.1.1.211, 1.3.8.7, 1.3.8.8, 1.3.8.9, 2.3.1.16 | ACAA1 or HSD17B10 or ACADVL or HADHA or ACADL or ACADM or ECHS1 or HADHB or HADH or ACAA2 or ACAD9 | -
MAR03416 | (11Z)-docosenoyl-CoA + 10 CoA + 9 FAD + 10 H2O + 10 NAD+ -> 11 acetyl-CoA + 9 FADH2 + 10 H+ + 10 NADH | mitochondria | 4.2.1.17, 1.1.1.35, 1.1.1.211, 1.3.8.7, 1.3.8.8, 1.3.8.9, 2.3.1.16 | ACAA1 or HSD17B10 or ACADVL or HADHA or ACADL or ACADM or ECHS1 or HADHB or HADH or ACAA2 or ACAD9 | -
MAR03421 | (7Z,10Z,13Z,16Z)-docosatetraenoyl-CoA + 10 CoA + 6 FAD + 10 H2O + 10 NAD+ -> 11 acetyl-CoA + 6 FADH2 + 10 H+ + 10 NADH | mitochondria | 4.2.1.17, 1.1.1.35, 1.1.1.211, 1.3.8.7, 1.3.8.8, 1.3.8.9, 2.3.1.16 | ACAA1 or HSD17B10 or ACADVL or HADHA or ACADL or ACADM or ECHS1 or HADHB or HADH or ACAA2 or ACAD9 | -
MAR03422 | (4Z,7Z,10Z,13Z,16Z)-docosapentaenoyl-CoA + 10 CoA + 5 FAD + 10 H2O + 10 NAD+ -> 11 acetyl-CoA + 5 FADH2 + 10 H+ + 10 NADH | mitochondria | 4.2.1.17, 1.1.1.35, 1.1.1.211, 1.3.8.7, 1.3.8.8, 1.3.8.9, 2.3.1.16 | ACAA1 or HSD17B10 or ACADVL or HADHA or ACADL or ACADM or ECHS1 or HADHB or HADH or ACAA2 or ACAD9 | -
MAR03423 | (11Z,14Z)-eicosadienoyl-CoA + 9 CoA + 7 FAD + 9 H2O + 9 NAD+ -> 10 acetyl-CoA + 7 FADH2 + 9 H+ + 9 NADH | mitochondria | 4.2.1.17, 1.1.1.35, 1.1.1.211, 1.3.8.7, 1.3.8.8, 1.3.8.9, 2.3.1.16 | ACAA1 or HSD17B10 or ACADVL or HADHA or ACADL or ACADM or ECHS1 or HADHB or HADH or ACAA2 or ACAD9 | -
MAR03424 | (13Z,16Z)-docosadienoyl-CoA + 10 CoA + 8 FAD + 10 H2O + 10 NAD+ -> 11 acetyl-CoA + 8 FADH2 + 10 H+ + 10 NADH | mitochondria | 4.2.1.17, 1.1.1.35, 1.1.1.211, 1.3.8.7, 1.3.8.8, 1.3.8.9, 2.3.1.16 | ACAA1 or HSD17B10 or ACADVL or HADHA or ACADL or ACADM or ECHS1 or HADHB or HADH or ACAA2 or ACAD9 | -
MAR03425 | 10,13,16-docosatrienoyl-CoA + 10 CoA + 7 FAD + 10 H2O + 10 NAD+ -> 11 acetyl-CoA + 7 FADH2 + 10 H+ + 10 NADH | mitochondria | 4.2.1.17, 1.1.1.35, 1.1.1.211, 1.3.8.7, 1.3.8.8, 1.3.8.9, 2.3.1.16 | ACAA1 or HSD17B10 or ACADVL or HADHA or ACADL or ACADM or ECHS1 or HADHB or HADH or ACAA2 or ACAD9 | -
MAR03426 | 8 CoA + 5 FAD + 8 H2O + linolenoyl-CoA + 8 NAD+ -> 9 acetyl-CoA + 5 FADH2 + 8 H+ + 8 NADH | mitochondria | 4.2.1.17, 1.1.1.35, 1.1.1.211, 1.3.8.7, 1.3.8.8, 1.3.8.9, 2.3.1.16 | ACAA1 or HSD17B10 or ACADVL or HADHA or ACADL or ACADM or ECHS1 or HADHB or HADH or ACAA2 or ACAD9 | -
MAR09719 | (6Z,9Z,12Z,15Z)-octadecatetraenoyl-CoA + 8 CoA + 4 FAD + 8 H2O + 8 NAD+ -> 9 acetyl-CoA + 4 FADH2 + 8 H+ + 8 NADH | mitochondria | 4.2.1.17, 1.1.1.35, 1.1.1.211, 1.3.8.7, 1.3.8.8, 1.3.8.9, 2.3.1.16 | ACAA1 or HSD17B10 or ACADVL or HADHA or ACADL or ACADM or ECHS1 or HADHB or HADH or ACAA2 or ACAD9 | -
MAR03427 | (8Z,11Z,14Z,17Z)-eicosatetraenoyl-CoA + 9 CoA + 5 FAD + 9 H2O + 9 NAD+ -> 10 acetyl-CoA + 5 FADH2 + 9 H+ + 9 NADH | mitochondria | 4.2.1.17, 1.1.1.35, 1.1.1.211, 1.3.8.7, 1.3.8.8, 1.3.8.9, 2.3.1.16 | ACAA1 or HSD17B10 or ACADVL or HADHA or ACADL or ACADM or ECHS1 or HADHB or HADH or ACAA2 or ACAD9 | -
MAR03428 | (5Z,8Z,11Z,14Z,17Z)-eicosapentaenoyl-CoA + 9 CoA + 4 FAD + 9 H2O + 9 NAD+ -> 10 acetyl-CoA + 4 FADH2 + 9 H+ + 9 NADH | mitochondria | 4.2.1.17, 1.1.1.35, 1.1.1.211, 1.3.8.7, 1.3.8.8, 1.3.8.9, 2.3.1.16 | ACAA1 or HSD17B10 or ACADVL or HADHA or ACADL or ACADM or ECHS1 or HADHB or HADH or ACAA2 or ACAD9 | -
MAR03429 | (7Z,10Z,13Z,16Z,19Z)-docosapentaenoyl-CoA + 10 CoA + 5 FAD + 10 H2O + 10 NAD+ -> 11 acetyl-CoA + 5 FADH2 + 10 H+ + 10 NADH | mitochondria | 4.2.1.17, 1.1.1.35, 1.1.1.211, 1.3.8.7, 1.3.8.8, 1.3.8.9, 2.3.1.16 | ACAA1 or HSD17B10 or ACADVL or HADHA or ACADL or ACADM or ECHS1 or HADHB or HADH or ACAA2 or ACAD9 | -
MAR03430 | (4Z,7Z,10Z,13Z,16Z,19Z)-docosahexaenoyl-CoA + 10 CoA + 4 FAD + 10 H2O + 10 NAD+ -> 11 acetyl-CoA + 4 FADH2 + 10 H+ + 10 NADH | mitochondria | 4.2.1.17, 1.1.1.35, 1.1.1.211, 1.3.8.7, 1.3.8.8, 1.3.8.9, 2.3.1.16 | ACAA1 or HSD17B10 or ACADVL or HADHA or ACADL or ACADM or ECHS1 or HADHB or HADH or ACAA2 or ACAD9 | -
MAR03431 | (11Z,14Z,17Z)-eicosatrienoyl-CoA + 9 CoA + 6 FAD + 9 H2O + 9 NAD+ -> 10 acetyl-CoA + 6 FADH2 + 9 H+ + 9 NADH | mitochondria | 4.2.1.17, 1.1.1.35, 1.1.1.211, 1.3.8.7, 1.3.8.8, 1.3.8.9, 2.3.1.16 | ACAA1 or HSD17B10 or ACADVL or HADHA or ACADL or ACADM or ECHS1 or HADHB or HADH or ACAA2 or ACAD9 | -
MAR03432 | 13,16,19-docosatrienoyl-CoA + 10 CoA + 7 FAD + 10 H2O + 10 NAD+ -> 11 acetyl-CoA + 7 FADH2 + 10 H+ + 10 NADH | mitochondria | 4.2.1.17, 1.1.1.35, 1.1.1.211, 1.3.8.7, 1.3.8.8, 1.3.8.9, 2.3.1.16 | ACAA1 or HSD17B10 or ACADVL or HADHA or ACADL or ACADM or ECHS1 or HADHB or HADH or ACAA2 or ACAD9 | -
MAR03433 | 10,13,16,19-docosatetraenoyl-CoA + 10 CoA + 6 FAD + 10 H2O + 10 NAD+ -> 11 acetyl-CoA + 6 FADH2 + 10 H+ + 10 NADH | mitochondria | 4.2.1.17, 1.1.1.35, 1.1.1.211, 1.3.8.7, 1.3.8.8, 1.3.8.9, 2.3.1.16 | ACAA1 or HSD17B10 or ACADVL or HADHA or ACADL or ACADM or ECHS1 or HADHB or HADH or ACAA2 or ACAD9 | -

Genes: ACADVL, ACADL, ACADM, ACAD9, HADHA, EHHADH, ECHS1, HSD17B10, HADH, HADHB, ACAA2, ACADSB, ACAA1